# Fatty acid metabolism - Kluyvera cryocrescens
KEGG pathway kcy01212
Organism: Kluyvera cryocrescens (Prokaryotes > Bacteria > Enterobacteria > Kluyvera)
Projected from a reference pathway through KEGG orthologs, so not all of it need apply to this organism.
Class: Pathway map

Fatty acid biosynthesis, elongation (module M00083, complete in this genome)
(1) Acetyl-[acyl-carrier protein] + Malonyl-[acyl-carrier protein] => Acetoacetyl-[acp]. Acetyl-[acyl-carrier protein] + Malonyl-[acyl-carrier protein] <=> Acetoacetyl-[acp] + CO2 + Acyl-carrier protein (R04355, EC 2.3.1.179, 2.3.1.41). Catalysed by 3-oxoacyl-[acyl-carrier-protein] synthase I: fabB (RIN60_07030), RIN60_14555; 3-oxoacyl-[acyl-carrier-protein] synthase II: fabF (RIN60_13715), RIN60_14570.
(2) Acetoacetyl-[acp] => (3R)-3-Hydroxybutanoyl-[acyl-carrier protein]. (3R)-3-Hydroxybutanoyl-[acyl-carrier protein] + NADP+ <=> Acetoacetyl-[acp] + NADPH + H+ (R04533, EC 1.1.1.100). Catalysed by 3-oxoacyl-[acyl-carrier protein] reductase: RIN60_09575, fabG (RIN60_13725), RIN60_14380, RIN60_14565.
(3) (3R)-3-Hydroxybutanoyl-[acyl-carrier protein] => But-2-enoyl-[acyl-carrier protein]. (3R)-3-Hydroxybutanoyl-[acyl-carrier protein] <=> But-2-enoyl-[acyl-carrier protein] + H2O (R04428, EC 4.2.1.59). Catalysed by 3-hydroxyacyl-[acyl-carrier protein] dehydratase / trans-2-decenoyl-[acyl-carrier protein] isomerase: fabA (RIN60_15070); 3-hydroxyacyl-[acyl-carrier-protein] dehydratase: fabZ (RIN60_18525).
(4) But-2-enoyl-[acyl-carrier protein] => Butyryl-[acp]. Butyryl-[acp] + NAD+ <=> But-2-enoyl-[acyl-carrier protein] + NADH + H+ (R04429, EC 1.3.1.9). Catalysed by enoyl-[acyl-carrier protein] reductase I: fabI (RIN60_12830). Alternatively: Butyryl-[acp] + NADP+ <=> But-2-enoyl-[acyl-carrier protein] + NADPH + H+ (R04430, EC 1.3.1.10). Catalysed by enoyl-[acyl-carrier protein] reductase I: fabI.
(5) Butyryl-[acp] + Malonyl-[acyl-carrier protein] => 3-Oxohexanoyl-[acp]. Butyryl-[acp] + Malonyl-[acyl-carrier protein] <=> 3-Oxohexanoyl-[acp] + CO2 + Acyl-carrier protein (R04952, EC 2.3.1.179, 2.3.1.41). Catalysed by 3-oxoacyl-[acyl-carrier-protein] synthase I: fabB, RIN60_14555; 3-oxoacyl-[acyl-carrier-protein] synthase II: fabF, RIN60_14570.
(6) 3-Oxohexanoyl-[acp] => (3R)-3-Hydroxyhexanoyl-[acyl-carrier protein]. (3R)-3-Hydroxyhexanoyl-[acyl-carrier protein] + NADP+ <=> 3-Oxohexanoyl-[acp] + NADPH + H+ (R04953, EC 1.1.1.100). Catalysed by 3-oxoacyl-[acyl-carrier protein] reductase: RIN60_09575, fabG, RIN60_14380, RIN60_14565.
(7) (3R)-3-Hydroxyhexanoyl-[acyl-carrier protein] => trans-Hex-2-enoyl-[acp]. (3R)-3-Hydroxyhexanoyl-[acyl-carrier protein] <=> trans-Hex-2-enoyl-[acp] + H2O (R04954, EC 4.2.1.59). Catalysed by 3-hydroxyacyl-[acyl-carrier protein] dehydratase / trans-2-decenoyl-[acyl-carrier protein] isomerase: fabA; 3-hydroxyacyl-[acyl-carrier-protein] dehydratase: fabZ.
(8) trans-Hex-2-enoyl-[acp] => Hexanoyl-[acp]. Hexanoyl-[acp] + NAD+ <=> trans-Hex-2-enoyl-[acp] + NADH + H+ (R04955, EC 1.3.1.9). Catalysed by enoyl-[acyl-carrier protein] reductase I: fabI. Alternatively: Hexanoyl-[acp] + NADP+ <=> trans-Hex-2-enoyl-[acp] + NADPH + H+ (R04956, EC 1.3.1.10). Catalysed by enoyl-[acyl-carrier protein] reductase I: fabI.
(9) Hexanoyl-[acp] + Malonyl-[acyl-carrier protein] => 3-Oxooctanoyl-[acp]. Hexanoyl-[acp] + Malonyl-[acyl-carrier protein] <=> 3-Oxooctanoyl-[acp] + CO2 + Acyl-carrier protein (R04957, EC 2.3.1.179, 2.3.1.41). Catalysed by 3-oxoacyl-[acyl-carrier-protein] synthase I: fabB, RIN60_14555; 3-oxoacyl-[acyl-carrier-protein] synthase II: fabF, RIN60_14570.
(10) 3-Oxooctanoyl-[acp] => (3R)-3-Hydroxyoctanoyl-[acyl-carrier protein]. (3R)-3-Hydroxyoctanoyl-[acyl-carrier protein] + NADP+ <=> 3-Oxooctanoyl-[acp] + NADPH + H+ (R04536, EC 1.1.1.100). Catalysed by 3-oxoacyl-[acyl-carrier protein] reductase: RIN60_09575, fabG, RIN60_14380, RIN60_14565.
(11) (3R)-3-Hydroxyoctanoyl-[acyl-carrier protein] => trans-Oct-2-enoyl-[acp]. (3R)-3-Hydroxyoctanoyl-[acyl-carrier protein] <=> trans-Oct-2-enoyl-[acp] + H2O (R04537, EC 4.2.1.59). Catalysed by 3-hydroxyacyl-[acyl-carrier protein] dehydratase / trans-2-decenoyl-[acyl-carrier protein] isomerase: fabA; 3-hydroxyacyl-[acyl-carrier-protein] dehydratase: fabZ.
(12) trans-Oct-2-enoyl-[acp] => Octanoyl-[acp]. Octanoyl-[acp] + NAD+ <=> trans-Oct-2-enoyl-[acp] + NADH + H+ (R04958, EC 1.3.1.9). Catalysed by enoyl-[acyl-carrier protein] reductase I: fabI. Alternatively: Octanoyl-[acp] + NADP+ <=> trans-Oct-2-enoyl-[acp] + NADPH + H+ (R04959, EC 1.3.1.10). Catalysed by enoyl-[acyl-carrier protein] reductase I: fabI.
(13) Octanoyl-[acp] + Malonyl-[acyl-carrier protein] => 3-Oxodecanoyl-[acp]. Octanoyl-[acp] + Malonyl-[acyl-carrier protein] <=> 3-Oxodecanoyl-[acp] + CO2 + Acyl-carrier protein (R04960, EC 2.3.1.179, 2.3.1.41). Catalysed by 3-oxoacyl-[acyl-carrier-protein] synthase I: fabB, RIN60_14555; 3-oxoacyl-[acyl-carrier-protein] synthase II: fabF, RIN60_14570.
(14) 3-Oxodecanoyl-[acp] => (3R)-3-Hydroxydecanoyl-[acyl-carrier protein]. (3R)-3-Hydroxydecanoyl-[acyl-carrier protein] + NADP+ <=> 3-Oxodecanoyl-[acp] + NADPH (R04534, EC 1.1.1.100). Catalysed by 3-oxoacyl-[acyl-carrier protein] reductase: RIN60_09575, fabG, RIN60_14380, RIN60_14565.
(15) (3R)-3-Hydroxydecanoyl-[acyl-carrier protein] => trans-Dec-2-enoyl-[acp]. (3R)-3-Hydroxydecanoyl-[acyl-carrier protein] <=> trans-Dec-2-enoyl-[acp] + H2O (R04535, EC 4.2.1.59). Catalysed by 3-hydroxyacyl-[acyl-carrier protein] dehydratase / trans-2-decenoyl-[acyl-carrier protein] isomerase: fabA; 3-hydroxyacyl-[acyl-carrier-protein] dehydratase: fabZ.
(16) trans-Dec-2-enoyl-[acp] => Decanoyl-[acp]. Decanoyl-[acp] + NAD+ <=> trans-Dec-2-enoyl-[acp] + NADH + H+ (R04961, EC 1.3.1.9). Catalysed by enoyl-[acyl-carrier protein] reductase I: fabI. Alternatively: Decanoyl-[acp] + NADP+ <=> trans-Dec-2-enoyl-[acp] + NADPH + H+ (R04962, EC 1.3.1.10). Catalysed by enoyl-[acyl-carrier protein] reductase I: fabI.
(17) Decanoyl-[acp] + Malonyl-[acyl-carrier protein] => 3-Oxododecanoyl-[acp]. Decanoyl-[acp] + Malonyl-[acyl-carrier protein] <=> 3-Oxododecanoyl-[acp] + CO2 + Acyl-carrier protein (R04963, EC 2.3.1.179, 2.3.1.41). Catalysed by 3-oxoacyl-[acyl-carrier-protein] synthase I: fabB, RIN60_14555; 3-oxoacyl-[acyl-carrier-protein] synthase II: fabF, RIN60_14570.
(18) 3-Oxododecanoyl-[acp] => (3R)-3-Hydroxydodecanoyl-[acyl-carrier protein]. (3R)-3-Hydroxydodecanoyl-[acyl-carrier protein] + NADP+ <=> 3-Oxododecanoyl-[acp] + NADPH + H+ (R04964, EC 1.1.1.100). Catalysed by 3-oxoacyl-[acyl-carrier protein] reductase: RIN60_09575, fabG, RIN60_14380, RIN60_14565.
(19) (3R)-3-Hydroxydodecanoyl-[acyl-carrier protein] => trans-Dodec-2-enoyl-[acp]. (3R)-3-Hydroxydodecanoyl-[acyl-carrier protein] <=> trans-Dodec-2-enoyl-[acp] + H2O (R04965, EC 4.2.1.59). Catalysed by 3-hydroxyacyl-[acyl-carrier protein] dehydratase / trans-2-decenoyl-[acyl-carrier protein] isomerase: fabA; 3-hydroxyacyl-[acyl-carrier-protein] dehydratase: fabZ.
(20) trans-Dodec-2-enoyl-[acp] => Dodecanoyl-[acyl-carrier protein]. Dodecanoyl-[acyl-carrier protein] + NAD+ <=> trans-Dodec-2-enoyl-[acp] + NADH + H+ (R04724, EC 1.3.1.9). Catalysed by enoyl-[acyl-carrier protein] reductase I: fabI. Alternatively: Dodecanoyl-[acyl-carrier protein] + NADP+ <=> trans-Dodec-2-enoyl-[acp] + NADPH + H+ (R04725, EC 1.3.1.10). Catalysed by enoyl-[acyl-carrier protein] reductase I: fabI.
(21) Dodecanoyl-[acyl-carrier protein] + Malonyl-[acyl-carrier protein] => 3-Oxotetradecanoyl-[acp]. Dodecanoyl-[acyl-carrier protein] + Malonyl-[acyl-carrier protein] <=> 3-Oxotetradecanoyl-[acp] + CO2 + Acyl-carrier protein (R04726, EC 2.3.1.179, 2.3.1.41). Catalysed by 3-oxoacyl-[acyl-carrier-protein] synthase I: fabB, RIN60_14555; 3-oxoacyl-[acyl-carrier-protein] synthase II: fabF, RIN60_14570.
(22) 3-Oxotetradecanoyl-[acp] => (3R)-3-Hydroxytetradecanoyl-[acyl-carrier protein]. (3R)-3-Hydroxytetradecanoyl-[acyl-carrier protein] + NADP+ <=> 3-Oxotetradecanoyl-[acp] + NADPH + H+ (R04566, EC 1.1.1.100). Catalysed by 3-oxoacyl-[acyl-carrier protein] reductase: RIN60_09575, fabG, RIN60_14380, RIN60_14565.
(23) (3R)-3-Hydroxytetradecanoyl-[acyl-carrier protein] => trans-Tetradec-2-enoyl-[acp]. (3R)-3-Hydroxytetradecanoyl-[acyl-carrier protein] <=> trans-Tetradec-2-enoyl-[acp] + H2O (R04568, EC 4.2.1.59). Catalysed by 3-hydroxyacyl-[acyl-carrier protein] dehydratase / trans-2-decenoyl-[acyl-carrier protein] isomerase: fabA; 3-hydroxyacyl-[acyl-carrier-protein] dehydratase: fabZ.
(24) trans-Tetradec-2-enoyl-[acp] => Tetradecanoyl-[acp]. Tetradecanoyl-[acp] + NAD+ <=> trans-Tetradec-2-enoyl-[acp] + NADH + H+ (R04966, EC 1.3.1.9). Catalysed by enoyl-[acyl-carrier protein] reductase I: fabI. Alternatively: Tetradecanoyl-[acp] + NADP+ <=> trans-Tetradec-2-enoyl-[acp] + NADPH + H+ (R04967, EC 1.3.1.10). Catalysed by enoyl-[acyl-carrier protein] reductase I: fabI.
(25) Tetradecanoyl-[acp] + Malonyl-[acyl-carrier protein] => 3-Oxohexadecanoyl-[acp]. Tetradecanoyl-[acp] + Malonyl-[acyl-carrier protein] <=> 3-Oxohexadecanoyl-[acp] + CO2 + Acyl-carrier protein (R04968, EC 2.3.1.179, 2.3.1.41). Catalysed by 3-oxoacyl-[acyl-carrier-protein] synthase I: fabB, RIN60_14555; 3-oxoacyl-[acyl-carrier-protein] synthase II: fabF, RIN60_14570.
(26) 3-Oxohexadecanoyl-[acp] => (3R)-3-Hydroxypalmitoyl-[acyl-carrier protein]. (3R)-3-Hydroxypalmitoyl-[acyl-carrier protein] + NADP+ <=> 3-Oxohexadecanoyl-[acp] + NADPH + H+ (R04543, EC 1.1.1.100). Catalysed by 3-oxoacyl-[acyl-carrier protein] reductase: RIN60_09575, fabG, RIN60_14380, RIN60_14565.
(27) (3R)-3-Hydroxypalmitoyl-[acyl-carrier protein] => trans-Hexadec-2-enoyl-[acp]. (3R)-3-Hydroxypalmitoyl-[acyl-carrier protein] <=> trans-Hexadec-2-enoyl-[acp] + H2O (R04544, EC 4.2.1.59). Catalysed by 3-hydroxyacyl-[acyl-carrier protein] dehydratase / trans-2-decenoyl-[acyl-carrier protein] isomerase: fabA; 3-hydroxyacyl-[acyl-carrier-protein] dehydratase: fabZ.
(28) trans-Hexadec-2-enoyl-[acp] => Hexadecanoyl-[acp]. Hexadecanoyl-[acp] + NAD+ <=> trans-Hexadec-2-enoyl-[acp] + NADH + H+ (R04969, EC 1.3.1.9). Catalysed by enoyl-[acyl-carrier protein] reductase I: fabI. Alternatively: Hexadecanoyl-[acp] + NADP+ <=> trans-Hexadec-2-enoyl-[acp] + NADPH + H+ (R04970, EC 1.3.1.10). Catalysed by enoyl-[acyl-carrier protein] reductase I: fabI.

beta-Oxidation (module M00087, complete in this genome)
(1) Palmitoyl-CoA => trans-Hexadec-2-enoyl-CoA. Palmitoyl-CoA + FAD <=> trans-Hexadec-2-enoyl-CoA + FADH2 (R01279, EC 1.3.99.-). Catalysed by acyl-CoA dehydrogenase: fadE (RIN60_18325).
(2) trans-Hexadec-2-enoyl-CoA <=> (S)-3-Hydroxyhexadecanoyl-CoA. (S)-3-Hydroxyhexadecanoyl-CoA <=> trans-Hexadec-2-enoyl-CoA + H2O (R04738, EC 4.2.1.17). Catalysed by enoyl-CoA hydratase: paaF (RIN60_11675); 3-hydroxyacyl-CoA dehydrogenase / enoyl-CoA hydratase / 3-hydroxybutyryl-CoA epimerase: fadJ (RIN60_06980); 3-hydroxyacyl-CoA dehydrogenase / enoyl-CoA hydratase / 3-hydroxybutyryl-CoA epimerase / enoyl-CoA isomerase: fadB (RIN60_21565).
(3) (S)-3-Hydroxyhexadecanoyl-CoA <=> 3-Oxopalmitoyl-CoA. (S)-3-Hydroxyhexadecanoyl-CoA + NAD+ <=> 3-Oxopalmitoyl-CoA + NADH + H+ (R04737, EC 1.1.1.35). Catalysed by 3-hydroxyacyl-CoA dehydrogenase / enoyl-CoA hydratase / 3-hydroxybutyryl-CoA epimerase: fadJ; 3-hydroxyacyl-CoA dehydrogenase / enoyl-CoA hydratase / 3-hydroxybutyryl-CoA epimerase / enoyl-CoA isomerase: fadB.
(4) 3-Oxopalmitoyl-CoA <=> Tetradecanoyl-CoA + Acetyl-CoA. Tetradecanoyl-CoA + Acetyl-CoA <=> CoA + 3-Oxopalmitoyl-CoA (R03991, EC 2.3.1.16). Catalysed by acetyl-CoA acyltransferase: fadI (RIN60_06975), fadA (RIN60_21570).
(5) Tetradecanoyl-CoA => trans-Tetradec-2-enoyl-CoA. Tetradecanoyl-CoA + FAD <=> trans-Tetradec-2-enoyl-CoA + FADH2 (R03990, EC 1.3.99.-). Catalysed by acyl-CoA dehydrogenase: fadE.
(6) trans-Tetradec-2-enoyl-CoA <=> (S)-3-Hydroxytetradecanoyl-CoA. (S)-3-Hydroxytetradecanoyl-CoA <=> trans-Tetradec-2-enoyl-CoA + H2O (R04740, EC 4.2.1.17). Catalysed by enoyl-CoA hydratase: paaF; 3-hydroxyacyl-CoA dehydrogenase / enoyl-CoA hydratase / 3-hydroxybutyryl-CoA epimerase: fadJ; 3-hydroxyacyl-CoA dehydrogenase / enoyl-CoA hydratase / 3-hydroxybutyryl-CoA epimerase / enoyl-CoA isomerase: fadB.
(7) (S)-3-Hydroxytetradecanoyl-CoA <=> 3-Oxotetradecanoyl-CoA. (S)-3-Hydroxytetradecanoyl-CoA + NAD+ <=> 3-Oxotetradecanoyl-CoA + NADH (R04739, EC 1.1.1.35). Catalysed by 3-hydroxyacyl-CoA dehydrogenase / enoyl-CoA hydratase / 3-hydroxybutyryl-CoA epimerase: fadJ; 3-hydroxyacyl-CoA dehydrogenase / enoyl-CoA hydratase / 3-hydroxybutyryl-CoA epimerase / enoyl-CoA isomerase: fadB.
(8) 3-Oxotetradecanoyl-CoA <=> Lauroyl-CoA + Acetyl-CoA. Lauroyl-CoA + Acetyl-CoA <=> CoA + 3-Oxotetradecanoyl-CoA (R03858, EC 2.3.1.16). Catalysed by acetyl-CoA acyltransferase: fadI, fadA.
(9) Lauroyl-CoA => 2-trans-Dodecenoyl-CoA. Lauroyl-CoA + FAD <=> 2-trans-Dodecenoyl-CoA + FADH2 (R03857, EC 1.3.99.-). Catalysed by acyl-CoA dehydrogenase: fadE.
(10) 2-trans-Dodecenoyl-CoA <=> (S)-3-Hydroxydodecanoyl-CoA. (S)-3-Hydroxydodecanoyl-CoA <=> 2-trans-Dodecenoyl-CoA + H2O (R04170, EC 4.2.1.17). Catalysed by enoyl-CoA hydratase: paaF; 3-hydroxyacyl-CoA dehydrogenase / enoyl-CoA hydratase / 3-hydroxybutyryl-CoA epimerase: fadJ; 3-hydroxyacyl-CoA dehydrogenase / enoyl-CoA hydratase / 3-hydroxybutyryl-CoA epimerase / enoyl-CoA isomerase: fadB.
(11) (S)-3-Hydroxydodecanoyl-CoA <=> 3-Oxododecanoyl-CoA. (S)-3-Hydroxydodecanoyl-CoA + NAD+ <=> 3-Oxododecanoyl-CoA + NADH + H+ (R04741, EC 1.1.1.35). Catalysed by 3-hydroxyacyl-CoA dehydrogenase / enoyl-CoA hydratase / 3-hydroxybutyryl-CoA epimerase: fadJ; 3-hydroxyacyl-CoA dehydrogenase / enoyl-CoA hydratase / 3-hydroxybutyryl-CoA epimerase / enoyl-CoA isomerase: fadB.
(12) 3-Oxododecanoyl-CoA <=> Decanoyl-CoA + Acetyl-CoA. Decanoyl-CoA + Acetyl-CoA <=> CoA + 3-Oxododecanoyl-CoA (R04742, EC 2.3.1.16). Catalysed by acetyl-CoA acyltransferase: fadI, fadA.
(13) Decanoyl-CoA => trans-Dec-2-enoyl-CoA. Decanoyl-CoA + FAD <=> trans-Dec-2-enoyl-CoA + FADH2 (R04754, EC 1.3.99.-). Catalysed by acyl-CoA dehydrogenase: fadE.
(14) trans-Dec-2-enoyl-CoA <=> (S)-Hydroxydecanoyl-CoA. (S)-Hydroxydecanoyl-CoA <=> trans-Dec-2-enoyl-CoA + H2O (R04744, EC 4.2.1.17). Catalysed by enoyl-CoA hydratase: paaF; 3-hydroxyacyl-CoA dehydrogenase / enoyl-CoA hydratase / 3-hydroxybutyryl-CoA epimerase: fadJ; 3-hydroxyacyl-CoA dehydrogenase / enoyl-CoA hydratase / 3-hydroxybutyryl-CoA epimerase / enoyl-CoA isomerase: fadB.
(15) (S)-Hydroxydecanoyl-CoA <=> 3-Oxodecanoyl-CoA. Reaction R04743. No gene is listed for this step.
(16) 3-Oxodecanoyl-CoA <=> Octanoyl-CoA + Acetyl-CoA. Octanoyl-CoA + Acetyl-CoA <=> CoA + 3-Oxodecanoyl-CoA (R03778, EC 2.3.1.16). Catalysed by acetyl-CoA acyltransferase: fadI, fadA.
(17) Octanoyl-CoA => trans-Oct-2-enoyl-CoA. Octanoyl-CoA + FAD <=> trans-Oct-2-enoyl-CoA + FADH2 (R03777, EC 1.3.99.-). Catalysed by acyl-CoA dehydrogenase: fadE.
(18) trans-Oct-2-enoyl-CoA <=> (S)-3-Hydroxyoctanoyl-CoA. (S)-3-Hydroxyoctanoyl-CoA <=> trans-Oct-2-enoyl-CoA + H2O (R04746, EC 4.2.1.17). Catalysed by enoyl-CoA hydratase: paaF; 3-hydroxyacyl-CoA dehydrogenase / enoyl-CoA hydratase / 3-hydroxybutyryl-CoA epimerase: fadJ; 3-hydroxyacyl-CoA dehydrogenase / enoyl-CoA hydratase / 3-hydroxybutyryl-CoA epimerase / enoyl-CoA isomerase: fadB.
(19) (S)-3-Hydroxyoctanoyl-CoA <=> 3-Oxooctanoyl-CoA. (S)-3-Hydroxyoctanoyl-CoA + NAD+ <=> 3-Oxooctanoyl-CoA + NADH + H+ (R04745, EC 1.1.1.35). Catalysed by 3-hydroxyacyl-CoA dehydrogenase / enoyl-CoA hydratase / 3-hydroxybutyryl-CoA epimerase: fadJ; 3-hydroxyacyl-CoA dehydrogenase / enoyl-CoA hydratase / 3-hydroxybutyryl-CoA epimerase / enoyl-CoA isomerase: fadB.
(20) 3-Oxooctanoyl-CoA <=> Hexanoyl-CoA + Acetyl-CoA. Hexanoyl-CoA + Acetyl-CoA <=> CoA + 3-Oxooctanoyl-CoA (R04747, EC 2.3.1.16). Catalysed by acetyl-CoA acyltransferase: fadI, fadA.
(21) Hexanoyl-CoA => trans-Hex-2-enoyl-CoA. Hexanoyl-CoA + FAD <=> trans-Hex-2-enoyl-CoA + FADH2 (R04751, EC 1.3.99.-). Catalysed by acyl-CoA dehydrogenase: fadE.
(22) trans-Hex-2-enoyl-CoA <=> (S)-Hydroxyhexanoyl-CoA. (S)-Hydroxyhexanoyl-CoA <=> trans-Hex-2-enoyl-CoA + H2O (R04749, EC 4.2.1.17). Catalysed by enoyl-CoA hydratase: paaF; 3-hydroxyacyl-CoA dehydrogenase / enoyl-CoA hydratase / 3-hydroxybutyryl-CoA epimerase: fadJ; 3-hydroxyacyl-CoA dehydrogenase / enoyl-CoA hydratase / 3-hydroxybutyryl-CoA epimerase / enoyl-CoA isomerase: fadB.
(23) (S)-Hydroxyhexanoyl-CoA <=> 3-Oxohexanoyl-CoA. (S)-Hydroxyhexanoyl-CoA + NAD+ <=> 3-Oxohexanoyl-CoA + NADH + H+ (R04748, EC 1.1.1.35). Catalysed by 3-hydroxyacyl-CoA dehydrogenase / enoyl-CoA hydratase / 3-hydroxybutyryl-CoA epimerase: fadJ; 3-hydroxyacyl-CoA dehydrogenase / enoyl-CoA hydratase / 3-hydroxybutyryl-CoA epimerase / enoyl-CoA isomerase: fadB.
(24) 3-Oxohexanoyl-CoA <=> Butanoyl-CoA + Acetyl-CoA. Acetyl-CoA + Butanoyl-CoA <=> CoA + 3-Oxohexanoyl-CoA (R01177, EC 2.3.1.16, 2.3.1.9). Catalysed by acetyl-CoA C-acetyltransferase: RIN60_04250; acetyl-CoA acyltransferase: fadI, fadA.
(25) Butanoyl-CoA <=> Crotonoyl-CoA. Butanoyl-CoA + FAD <=> FADH2 + Crotonoyl-CoA (R01175, EC 1.3.99.-). Catalysed by acyl-CoA dehydrogenase: fadE.
(26) Crotonoyl-CoA <=> (S)-3-Hydroxybutanoyl-CoA. (S)-3-Hydroxybutanoyl-CoA <=> Crotonoyl-CoA + H2O (R03026, EC 4.2.1.17). Catalysed by enoyl-CoA hydratase: paaF; 3-hydroxyacyl-CoA dehydrogenase / enoyl-CoA hydratase / 3-hydroxybutyryl-CoA epimerase: fadJ; 3-hydroxyacyl-CoA dehydrogenase / enoyl-CoA hydratase / 3-hydroxybutyryl-CoA epimerase / enoyl-CoA isomerase: fadB.
(27) (S)-3-Hydroxybutanoyl-CoA <=> Acetoacetyl-CoA. (S)-3-Hydroxybutanoyl-CoA + NAD+ <=> Acetoacetyl-CoA + NADH + H+ (R01975, EC 1.1.1.35). Catalysed by 3-hydroxyacyl-CoA dehydrogenase / enoyl-CoA hydratase / 3-hydroxybutyryl-CoA epimerase: fadJ; 3-hydroxyacyl-CoA dehydrogenase / enoyl-CoA hydratase / 3-hydroxybutyryl-CoA epimerase / enoyl-CoA isomerase: fadB.
(28) Acetoacetyl-CoA <=> Acetyl-CoA. 2 Acetyl-CoA <=> CoA + Acetoacetyl-CoA (R00238, EC 2.3.1.16, 2.3.1.9). Catalysed by acetyl-CoA C-acetyltransferase: RIN60_04250; acetyl-CoA acyltransferase: fadI, fadA.

Fatty acid biosynthesis, initiation (module M00082, complete in this genome)
(1) Acetyl-CoA => Malonyl-CoA. ATP + Acetyl-CoA + HCO3- <=> ADP + Orthophosphate + Malonyl-CoA (R00742, EC 6.4.1.2). Catalysed by acetyl-CoA carboxylase, biotin carboxylase subunit: accC (RIN60_02360); acetyl-CoA carboxylase carboxyl transferase subunit alpha: accA (RIN60_18500); acetyl-CoA carboxylase carboxyl transferase subunit beta: accD (RIN60_07090); acetyl-CoA carboxylase biotin carboxyl carrier protein: accB (RIN60_02365).
(2) Malonyl-CoA => Malonyl-[acyl-carrier protein]. Malonyl-CoA + Acyl-carrier protein <=> CoA + Malonyl-[acyl-carrier protein] (R01626, EC 2.3.1.39). Catalysed by [acyl-carrier-protein] S-malonyltransferase: fabD (RIN60_13730).
(3) From the substrate of step 1: Acetyl-CoA => Acetyl-[acyl-carrier protein]. Reaction R01624. No gene is listed for this step.
(4) Acetyl-[acyl-carrier protein] + Malonyl-[acyl-carrier protein] => Acetoacetyl-[acp]. Reaction R04355 (fabB, RIN60_14555, fabF, RIN60_14570), as in step 1 of module M00083.
  Alternative to steps 3-4: Acetyl-CoA + Malonyl-[acyl-carrier protein] => Acetoacetyl-[acp]. Acetyl-CoA + Malonyl-[acyl-carrier protein] <=> Acetoacetyl-[acp] + CoA + CO2 (R10707, EC 2.3.1.180). Catalysed by 3-oxoacyl-[acyl-carrier-protein] synthase III: RIN60_13735.

Further reactions
  Hexadecanoic acid => Palmitoyl-CoA. ATP + Hexadecanoic acid + CoA <=> AMP + Palmitoyl-CoA + Diphosphate (R01280, EC 6.2.1.3). Catalysed by long-chain-fatty-acid---CoA ligase: fadD (RIN60_09435).
  Hexadecanoyl-[acp] => 3-Oxostearoyl-[acp]. Hexadecanoyl-[acp] + Malonyl-[acyl-carrier protein] <=> 3-Oxostearoyl-[acp] + Acyl-carrier protein + CO2 (R07762, EC 2.3.1.179, 2.3.1.41). Catalysed by 3-oxoacyl-[acyl-carrier-protein] synthase I: fabB, RIN60_14555; 3-oxoacyl-[acyl-carrier-protein] synthase II: fabF, RIN60_14570.
  3-Oxostearoyl-[acp] => (3R)-3-Hydroxyoctadecanoyl-[acyl-carrier protein]. 3-Oxostearoyl-[acp] + NADPH + H+ <=> (3R)-3-Hydroxyoctadecanoyl-[acyl-carrier protein] + NADP+ (R07763, EC 1.1.1.100). Catalysed by 3-oxoacyl-[acyl-carrier protein] reductase: RIN60_09575, fabG, RIN60_14380, RIN60_14565.
  (3R)-3-Hydroxyoctadecanoyl-[acyl-carrier protein] => (2E)-Octadecenoyl-[acp]. (3R)-3-Hydroxyoctadecanoyl-[acyl-carrier protein] <=> (2E)-Octadecenoyl-[acp] + H2O (R07764, EC 2.3.1.-, 4.2.1.-). Catalysed by 3-hydroxyacyl-[acyl-carrier-protein] dehydratase: fabZ.
  (2E)-Octadecenoyl-[acp] => Octadecanoyl-[acyl-carrier protein]. (2E)-Octadecenoyl-[acp] + NADH + H+ <=> Octadecanoyl-[acyl-carrier protein] + NAD+ (R07765, EC 1.3.1.9). Catalysed by enoyl-[acyl-carrier protein] reductase I: fabI.

Modules complete in this genome
  beta-Oxidation, acyl-CoA synthesis (M00086)
  Fatty acid biosynthesis, initiation (M00082)
  Fatty acid biosynthesis, elongation (M00083)
  beta-Oxidation (M00087)

Related pathways
  Citrate cycle (TCA cycle)
